One subsystem of Model Exported from COBRA Toolbox (emilpaulitz/PCM), a genome-scale metabolic model of an organism or community that the file does not name: 3 reactions and 2 genes.

reaction | equation | compartment | EC | gene rule | PMID
inorganic PPiase | H2O, water + Diphosphate, Pyrophosphate + 0.641736 prot_G01518 -> 2 Orthophosphate + H+, proton | chloroplast | 3.6.1.1 | ATJea_5G18060 | -
UDPG pyrophosphorylase | Uridine triphosphate + H+, proton + Glucose 1-phosphate + 0.0365105 prot_G00942 -> Diphosphate, Pyrophosphate + UDP-Glucose | chloroplast | 2.7.7.9 | ATJea_3G51440 | -
UDPG pyrophosphorylase (reversible) | Diphosphate, Pyrophosphate + UDP-Glucose + 0.0365105 prot_G00942 -> Uridine triphosphate + H+, proton + Glucose 1-phosphate | chloroplast | 2.7.7.9 | ATJea_3G51440 | -

Subsystem: pyrophosphate recycling